One subsystem of GCF_964250005.1 (pascalaldo/bigg_models_data), a genome-scale metabolic model of an organism or community that the file does not name: 25 reactions and 19 genes.
The model file names no subsystems; reactions are grouped by the subsystem or pathway that their identifiers have in BiGG, VMH, KEGG or MetaCyc, so a group may be only a fragment of its pathway.

reaction | equation | compartment | EC | gene rule | PMID
Calcium / sodium antiporter (1:1) | Calcium [cytosol] + Sodium [periplasm] <=> Calcium [periplasm] + Sodium [cytosol] | several | - | CLOINNGCF_964250005_19165 | -
Cadmium (+2) transport in via permease (no H+) | Cadmium [periplasm] => Cadmium [cytosol] | several | - | CLOINNGCF_964250005_11890 | -
Iron (II) transport via ABC system (periplasm) | ATP [cytosol] + Fe2+ [periplasm] + H2O [cytosol] => ADP [cytosol] + Fe2+ [cytosol] + H+ [cytosol] + Phosphate [cytosol] | several | - | CLOINNGCF_964250005_02870 or CLOINNGCF_964250005_06690 | -
Iron (+2) transport in via permease (no H+) | Fe2+ [periplasm] => Fe2+ [cytosol] | several | - | CLOINNGCF_964250005_11890 | -
Ferroxidase | 4 Fe2+ + 4 H+ + O2 => 4 Iron (Fe3+) + 2 H2O | periplasm | 1.16.3.1 | - | -
Iron (III) transport via ABC system (periplasm to cytoplasm) | ATP [cytosol] + Iron (Fe3+) [periplasm] + H2O [cytosol] => ADP [cytosol] + Iron (Fe3+) [cytosol] + H+ [cytosol] + Phosphate [cytosol] | several | 3.6.3.30 | CLOINNGCF_964250005_13690 | -
Hydrogen sulfide oxidation | Hydrogen sulfide + 2 O2 => 2 H+ + Sulfate | cytosol | - | none (spontaneous) | -
Magnesium (Mg+2) ABC transporter (ubtake, periplasm) | ATP [cytosol] + H2O [cytosol] + Magnesium [periplasm] => ADP [cytosol] + H+ [cytosol] + Magnesium [cytosol] + Phosphate [cytosol] | several | 3.6.3.2 | CLOINNGCF_964250005_05895 | -
Manganese transport in via permease (no H+) | Manganese [periplasm] => Manganese [cytosol] | several | - | CLOINNGCF_964250005_11890 | -
Manganese Mn2 transport via ABC system periplasm | ATP [cytosol] + H2O [cytosol] + Manganese [periplasm] => ADP [cytosol] + H+ [cytosol] + Manganese [cytosol] + Phosphate [cytosol] | several | 3.6.3.35 | CLOINNGCF_964250005_18470 | -
Ammonia reversible transport (periplasm) | Ammonium [periplasm] <=> Ammonium [cytosol] | several | - | none (spontaneous) | -
O2 transport via diffusion (periplasm) | O2 [periplasm] <=> O2 [cytosol] | several | - | none (spontaneous) | -
Phosphate transport via ABC system (uptake, periplasm) | ATP [cytosol] + H2O [cytosol] + Phosphate [periplasm] => ADP [cytosol] + H+ [cytosol] + 2 Phosphate [cytosol] | several | 3.6.3.27 | CLOINNGCF_964250005_05030 | -
Selenatenate transport via ABC system (periplasm) | ATP [cytosol] + H2O [cytosol] + Selenate [periplasm] => ADP [cytosol] + H+ [cytosol] + Phosphate [cytosol] + Selenate [cytosol] | several | - | CLOINNGCF_964250005_07320 or CLOINNGCF_964250005_10905 or CLOINNGCF_964250005_14955 | -
Selenate reductase | Menaquinol 8 + Selenate => H2O + Menaquinone 8 + Selenite | cytosol | - | CLOINNGCF_964250005_02020 | -
Selenate transport via proton symport (periplasm) | 2 H+ [periplasm] + Selenate [periplasm] => 2 H+ [cytosol] + Selenate [cytosol] | several | - | CLOINNGCF_964250005_14955 | -
Cobalt (Co+2) ABC transporter (periplasm) | ATP [cytosol] + Co2+ [cytosol] + H2O [cytosol] => ADP [cytosol] + Co2+ [periplasm] + H+ [cytosol] + Phosphate [cytosol] | several | - | CLOINNGCF_964250005_03620 | -
Cobalt transport in via permease (no H+) | Co2+ [periplasm] => Co2+ [cytosol] | several | - | CLOINNGCF_964250005_11890 | -
Cobalt II transport via ABC system periplasm I | ATP [cytosol] + Co2+ [periplasm] + H2O [cytosol] => ADP [cytosol] + Co2+ [cytosol] + H+ [cytosol] + Phosphate [cytosol] | several | - | CLOINNGCF_964250005_03620 | -
Potassium ABC transporter (periplasm) | ATP [cytosol] + H2O [cytosol] + Potassium [periplasm] => ADP [cytosol] + H+ [cytosol] + Potassium [cytosol] + Phosphate [cytosol] | several | 3.6.3.10, 3.6.3.12 | CLOINNGCF_964250005_06235 or CLOINNGCF_964250005_06280 or (CLOINNGCF_964250005_06280 and CLOINNGCF_964250005_06285) | -
Potassium transport out via proton antiport (periplasm) | H+ [periplasm] + Potassium [cytosol] => H+ [cytosol] + Potassium [periplasm] | several | - | CLOINNGCF_964250005_03075 | -
Zinc (Zn+2) ABC transporter, efflux (periplasm) | ATP [cytosol] + H2O [cytosol] + Zinc [cytosol] => ADP [cytosol] + H+ [cytosol] + Phosphate [cytosol] + Zinc [periplasm] | several | 3.6.3.5 | CLOINNGCF_964250005_17350 | -
Zinc transport in via permease (no H+) | Zinc [periplasm] => Zinc [cytosol] | several | - | CLOINNGCF_964250005_11890 | -
Zinc (Zn+2) transport via ABC system (periplasm) | ATP [cytosol] + H2O [cytosol] + Zinc [periplasm] => ADP [cytosol] + H+ [cytosol] + Phosphate [cytosol] + Zinc [cytosol] | several | 3.6.3.5 | CLOINNGCF_964250005_12020 or CLOINNGCF_964250005_18470 | -
Boundary reactions, extracellular space, both ways: Selenite.

Subsystem: Inorganic Ion Transport and Metabolism